coumarin biosynthesis (via 2-coumarate) in Phenylobacterium zucineum
Subsystem of Phenylobacterium-zucineum (paromita98/RECONSTRUCTION-OF-GENOME-SCALE-METABOLIC-MODEL), a genome-scale metabolic model of Phenylobacterium zucineum. It holds 15 reactions and 1 gene.

- H2O + CELB -> 2 beta-D-Glucose in the cytosol. cellobiose glucohydrolase (EC 3.2.1.21), encoded by NC_011144_1_3347419_3345638.
- H2O + CELB -> 2 D-Glucose in the cytosol. cellobiose glucohydrolase (EC 3.2.1.21), encoded by NC_011144_1_3347419_3345638.
- H2O + alpha-Methyl-D-glucoside <-> D-Glucose + Methanol in the cytosol. beta-glucosidase (methyl-alpha-D-glucoside) (EC 3.2.1.21), encoded by NC_011144_1_3347419_3345638.
- H2O + beta-Methylglucoside <-> D-Glucose + Methanol in the cytosol. beta-glucosidase (EC 3.2.1.21), encoded by NC_011144_1_3347419_3345638.
- H2O + beta-D-Glucosyl-2-coumarinate -> D-Glucose + 2-Coumarinate in the cytosol. beta-D-Glucosyl-2-coumarinate glucohydrolase (EC 3.2.1.21), encoded by NC_011144_1_3347419_3345638.
- H2O + D-Glucoside -> D-Glucose + ROH in the cytosol. D-Glucoside glucohydrolase (EC 3.2.1.21), encoded by NC_011144_1_3347419_3345638.
- H2O + Cyanoglycoside -> D-Glucose + Cyanohydrin in the cytosol. Cyanoglycoside glucohydrolase (EC 3.2.1.21), encoded by NC_011144_1_3347419_3345638.
- H2O + beta-Cellobiose -> 2 beta-D-Glucose in the cytosol. cellobiose glucohydrolase (EC 3.2.1.21), encoded by NC_011144_1_3347419_3345638.
- H2O + alpha-Cellobiose -> 2 ALPHA-D-GLUCOSE in the cytosol. cellobiose glucohydrolase (EC 3.2.1.21), encoded by NC_011144_1_3347419_3345638.
- H2O + Cyanoglycoside -> beta-D-Glucose + Cyanohydrin in the cytosol. Cyanoglycoside glucohydrolase (EC 3.2.1.21), encoded by NC_011144_1_3347419_3345638.
- H2O + Cyanoglycoside -> Cyanohydrin + ALPHA-D-GLUCOSE in the cytosol. Cyanoglycoside glucohydrolase (EC 3.2.1.21), encoded by NC_011144_1_3347419_3345638.
- H2O + beta-D-Glucosyl-2-coumarinate -> beta-D-Glucose + 2-Coumarinate in the cytosol. beta-D-Glucosyl-2-coumarinate glucohydrolase (EC 3.2.1.21), encoded by NC_011144_1_3347419_3345638.
- H2O + beta-D-Glucosyl-2-coumarinate -> 2-Coumarinate + ALPHA-D-GLUCOSE in the cytosol. beta-D-Glucosyl-2-coumarinate glucohydrolase (EC 3.2.1.21), encoded by NC_011144_1_3347419_3345638.
- H2O + Cellulose -> beta-D-Glucose in the cytosol. 1,4-beta-D-Glucan glucohydrolase (EC 3.2.1.21), encoded by NC_011144_1_3347419_3345638.
- 499 H2O + Cellulose-e0 -> 500 D-Glucose in the extracellular space. Extracellular cellulose degradation (EC 3.2.1.21), encoded by NC_011144_1_3347419_3345638.